Model Exported from COBRA Toolbox (emilpaulitz/PCM): MetaCyc:L-lysine biosynthesis VI
Organism: an organism or community that the file does not name
7 reactions and 9 genes.

- Adenosine 5-triphosphate + Aspartate → Adenosine 5-diphosphate + Aspartyl-4-phosphate in the chloroplast. ATP:L-aspartate 4-phosphotransferase (EC 2.7.2.4), encoded by ATTaz_0_1G37510 or ATTaz_0_3G11110 or ATTaz_0_4G27040 or ATTaz_0_5G21170.
- NADP+ + Orthophosphate + Aspartate 4-semialdehyde ⇌ NADPH + H+, proton + Aspartyl-4-phosphate in the chloroplast. L-Aspartate-4-semialdehyde:NADP+ oxidoreductase (phosphorylating) (EC 1.2.1.11), no gene assigned.
- alpha-Ketoglutarate, 2-Oxoglutarate + Diaminopimelate ⇌ H2O, water + Glutamate + H+, proton + 2,3,4,5-Tetrahydrodipicolinate in the chloroplast. LL-2,6-diaminoheptanedioate:2-oxoglutarate aminotransferase (EC 2.6.1.83), encoded by ATTaz_0_4G40800.
- H2O, water + Glutamate + H+, proton + 2,3,4,5-Tetrahydrodipicolinate → alpha-Ketoglutarate, 2-Oxoglutarate + Diaminopimelate in the chloroplast. DAP aminotransferase (EC 2.6.1.83), encoded by ATTaz_0_4G40800.
- Diaminopimelate ⇌ meso-Diaminopimelate in the chloroplast. LL-2,6-Diaminoheptanedioate 2-epimerase (EC 5.1.1.7), encoded by ATTaz_0_3G49140.
- H+, proton + meso-Diaminopimelate → CO2, carbon dioxide + Lysine in the chloroplast. DAP decarboxylase (EC 4.1.1.20), encoded by ATTaz_0_3G23620 or ATTaz_0_5G20130.
- Pyruvate + Aspartate 4-semialdehyde → H2O, water + H+, proton + (2S,4S)-4-Hydroxy-2,3,4,5-tetrahydrodipicolinate in the chloroplast. Tetrahydrodipicolinate synthase (EC 4.3.3.7), encoded by ATTaz_0_2G44350.

Genes: ATTaz_0_1G37510, ATTaz_0_3G11110, ATTaz_0_4G27040, ATTaz_0_5G21170, ATTaz_0_3G49140, ATTaz_0_4G40800, ATTaz_0_2G44350, ATTaz_0_3G23620, ATTaz_0_5G20130